KBase model GCF_000231385.2: Alternate Carbon Metabolism
Organism: Desulfosporosinus meridiei DSM 13257
4 reactions and 8 genes.
The model file names no subsystems; reactions are grouped by the subsystem or pathway that their identifiers have in BiGG, VMH, KEGG or MetaCyc, so a group may be only a fragment of its pathway.

1. Lactose galactohydrolase (rxn00816_c0), EC 3.2.1.108, 3.2.1.23
   H2O + LACT <=> D-Glucose + Galactose  (cytosol)
   Genes: DESMER_RS18585

2. Glycolate oxidase (rxn08655_c0)
   Glycolate + Ubiquinone-8 <=> Glyoxalate + Ubiquinol-8  (cytosol)
   Genes: DESMER_RS03785 and DESMER_RS17050 and DESMER_RS00915 and DESMER_RS00905 and DESMER_RS08745 and DESMER_RS00910 and DESMER_RS05260

3. Glycolate oxidase (rxn08656_c0)
   Glycolate + Menaquinone 8 => Glyoxalate + Menaquinol 8  (cytosol)
   Genes: DESMER_RS03785 and DESMER_RS17050 and DESMER_RS00915 and DESMER_RS00905 and DESMER_RS08745 and DESMER_RS00910 and DESMER_RS05260

4. Glycolate oxidase (rxn08657_c0)
   Glycolate + 2-Demethylmenaquinone 8 => Glyoxalate + 2-Demethylmenaquinol 8  (cytosol)
   Genes: DESMER_RS03785 and DESMER_RS17050 and DESMER_RS00915 and DESMER_RS00905 and DESMER_RS08745 and DESMER_RS00910 and DESMER_RS05260